# Biosynthesis of nucleotide sugars - Synechococcus sp. WH 7803
KEGG pathway syx01250
Organism: Synechococcus sp. WH 7803 (Prokaryotes > Bacteria > Cyanobacteriota > Synechococcus)
The steps and any description are KEGG's general ones. This genome's genes are matched to them by orthology.
Class: Pathway map

UDP-MurNAc biosynthesis, Fru-6P => UDP-MurNAc (module M00995, complete in this genome):
Step 1: D-Fructose 6-phosphate => D-Glucosamine 6-phosphate. L-Glutamine + D-Fructose 6-phosphate <=> L-Glutamate + D-Glucosamine 6-phosphate (R00768, EC 2.6.1.16). Catalysed by glutamine---fructose-6-phosphate transaminase (isomerizing): glmS (SynWH7803_0199).
Step 2: D-Glucosamine 6-phosphate => alpha-D-Glucosamine 1-phosphate. alpha-D-Glucosamine 1-phosphate <=> D-Glucosamine 6-phosphate (R02060, EC 5.4.2.10). Catalysed by phosphoglucosamine mutase: SynWH7803_0328.
Step 3: alpha-D-Glucosamine 1-phosphate => N-Acetyl-alpha-D-glucosamine 1-phosphate. Acetyl-CoA + alpha-D-Glucosamine 1-phosphate <=> CoA + N-Acetyl-alpha-D-glucosamine 1-phosphate (R05332, EC 2.3.1.157). Catalysed by bifunctional UDP-N-acetylglucosamine pyrophosphorylase / glucosamine-1-phosphate N-acetyltransferase: glmU (SynWH7803_1030).
Step 4: N-Acetyl-alpha-D-glucosamine 1-phosphate => UDP-N-acetyl-alpha-D-glucosamine. UTP + N-Acetyl-alpha-D-glucosamine 1-phosphate <=> Diphosphate + UDP-N-acetyl-alpha-D-glucosamine (R00416, EC 2.7.7.23). Catalysed by bifunctional UDP-N-acetylglucosamine pyrophosphorylase / glucosamine-1-phosphate N-acetyltransferase: glmU.
Step 5: UDP-N-acetyl-alpha-D-glucosamine => UDP-N-acetyl-3-(1-carboxyvinyl)-D-glucosamine. Phosphoenolpyruvate + UDP-N-acetyl-alpha-D-glucosamine <=> UDP-N-acetyl-3-(1-carboxyvinyl)-D-glucosamine + Orthophosphate (R00660, EC 2.5.1.7). Catalysed by UDP-N-acetylglucosamine 1-carboxyvinyltransferase: murA (SynWH7803_1746).
Step 6: UDP-N-acetyl-3-(1-carboxyvinyl)-D-glucosamine => UDP-N-acetylmuramate. UDP-N-acetylmuramate + NAD+ <=> UDP-N-acetyl-3-(1-carboxyvinyl)-D-glucosamine + NADH + H+ (R03191, EC 1.3.1.98). Catalysed by UDP-N-acetylmuramate dehydrogenase: murB (SynWH7803_0027). Alternatively: UDP-N-acetylmuramate + NADP+ <=> UDP-N-acetyl-3-(1-carboxyvinyl)-D-glucosamine + NADPH + H+ (R03192, EC 1.3.1.98). Catalysed by UDP-N-acetylmuramate dehydrogenase: murB.

CMP-KDO biosynthesis, ribulose-5P => CMP-KDO (module M00063, complete in this genome):
Step 1: D-Ribulose 5-phosphate => D-Arabinose 5-phosphate. D-Arabinose 5-phosphate <=> D-Ribulose 5-phosphate (R01530, EC 5.3.1.13). Catalysed by arabinose-5-phosphate isomerase: kpsF (SynWH7803_0238).
Step 2: D-Arabinose 5-phosphate => 3-Deoxy-D-manno-octulosonate 8-phosphate. 3-Deoxy-D-manno-octulosonate 8-phosphate + Orthophosphate <=> Phosphoenolpyruvate + D-Arabinose 5-phosphate + H2O (R03254, EC 2.5.1.55). Catalysed by 2-dehydro-3-deoxyphosphooctonate aldolase (KDO 8-P synthase): kdsA (SynWH7803_0231).
Step 3: 3-Deoxy-D-manno-octulosonate 8-phosphate => 3-Deoxy-D-manno-octulosonate. 3-Deoxy-D-manno-octulosonate 8-phosphate + H2O <=> 3-Deoxy-D-manno-octulosonate + Orthophosphate (R03350, EC 3.1.3.45). Catalysed by 3-deoxy-D-manno-octulosonate 8-phosphate phosphatase (KDO 8-P phosphatase): SynWH7803_0237.
Step 4: 3-Deoxy-D-manno-octulosonate => CMP-3-deoxy-D-manno-octulosonate. CTP + 3-Deoxy-D-manno-octulosonate <=> Diphosphate + CMP-3-deoxy-D-manno-octulosonate (R03351, EC 2.7.7.38). Catalysed by 3-deoxy-manno-octulosonate cytidylyltransferase (CMP-KDO synthetase): kdsB (SynWH7803_0233).

dTDP-L-Rha biosynthesis, Glc-1P => dTDP-L-Rha (module M00793, complete in this genome):
Step 1: D-Glucose 1-phosphate => dTDP-glucose. dTTP + D-Glucose 1-phosphate <=> Diphosphate + dTDP-glucose (R02328, EC 2.7.7.24). Catalysed by glucose-1-phosphate thymidylyltransferase: rmlA (SynWH7803_0102).
Step 2: dTDP-glucose => dTDP-4-oxo-6-deoxy-D-glucose. dTDP-glucose <=> dTDP-4-oxo-6-deoxy-D-glucose + H2O (R06513, EC 4.2.1.46). Catalysed by dTDP-glucose 4,6-dehydratase: rfbB (SynWH7803_0107).
Step 3: dTDP-4-oxo-6-deoxy-D-glucose <=> dTDP-4-dehydro-beta-L-rhamnose (R06514, EC 5.1.3.13). Catalysed by dTDP-4-dehydrorhamnose 3,5-epimerase: rfbC (SynWH7803_0103).
Step 4: dTDP-4-dehydro-beta-L-rhamnose => dTDP-L-rhamnose. dTDP-L-rhamnose + NADP+ <=> dTDP-4-dehydro-beta-L-rhamnose + NADPH + H+ (R02777, EC 1.1.1.133). Catalysed by dTDP-4-dehydrorhamnose reductase: rfbD (SynWH7803_0104).

UDP-Glc biosynthesis, Glc => UDP-Glc (module M00549, complete in this genome):
Step 1: alpha-D-Glucose => alpha-D-Glucose 6-phosphate. ATP + alpha-D-Glucose <=> ADP + alpha-D-Glucose 6-phosphate (R01786, EC 2.7.1.2). Catalysed by glucokinase: glk (SynWH7803_0774); glucokinase: SynWH7803_0763.
Step 2: alpha-D-Glucose 6-phosphate => D-Glucose 1-phosphate. D-Glucose 1-phosphate <=> alpha-D-Glucose 6-phosphate (R00959, EC 5.4.2.2). Catalysed by phosphoglucomutase: pmg (SynWH7803_2164).
Step 3: D-Glucose 1-phosphate => UDP-glucose. UTP + D-Glucose 1-phosphate <=> Diphosphate + UDP-glucose (R00289, EC 2.7.7.9). Catalysed by UTP---glucose-1-phosphate uridylyltransferase: SynWH7803_2282.

GDP-L-Fuc biosynthesis, GDP-Man => GDP-L-Fuc (module M01016, complete in this genome):
Step 1: GDP-mannose => GDP-4-dehydro-6-deoxy-D-mannose. GDP-mannose <=> GDP-4-dehydro-6-deoxy-D-mannose + H2O (R00888, EC 4.2.1.47). Catalysed by GDPmannose 4,6-dehydratase: gmd (SynWH7803_0114).
Step 2: GDP-4-dehydro-6-deoxy-D-mannose => GDP-L-fucose. GDP-L-fucose + NADP+ <=> GDP-4-dehydro-6-deoxy-D-mannose + NADPH + H+ (R05692, EC 1.1.1.271). Catalysed by GDP-L-fucose synthase: wcaG (SynWH7803_0113).

UDP-GlcA/GalA biosynthesis, UDP-Glc => UDP-GlcA => UDP-GalA (module M00999, complete in this genome):
Step 1: UDP-glucose => UDP-glucuronate. UDP-glucose + H2O + 2 NAD+ <=> UDP-glucuronate + 2 NADH + 2 H+ (R00286, EC 1.1.1.22). Catalysed by UDPglucose 6-dehydrogenase: ugd (SynWH7803_0244).
Step 2: UDP-glucuronate <=> UDP-D-galacturonate (R01385, EC 5.1.3.6). Catalysed by UDP-glucuronate 4-epimerase: SynWH7803_0245.

GDP-D-Rha4N biosynthesis, Fru-6P => GDP-D-Rha4N (module M01006, partly present):
Step 1: D-Fructose 6-phosphate <=> D-Mannose 6-phosphate. D-Mannose 6-phosphate <=> D-Fructose 6-phosphate (R00772, EC 5.3.1.8). Catalysed by mannose-6-phosphate isomerase: SynWH7803_1510; mannose-1-phosphate guanylyltransferase / mannose-6-phosphate isomerase: manC (SynWH7803_0200).
Step 2: D-Mannose 6-phosphate => D-Mannose 1-phosphate. Reaction R01818. No gene is listed for this step.
Step 3: D-Mannose 1-phosphate => GDP-mannose. GTP + D-Mannose 1-phosphate <=> Diphosphate + GDP-mannose (R00885, EC 2.7.7.13). Catalysed by mannose-1-phosphate guanylyltransferase / mannose-6-phosphate isomerase: manC.
Step 4: GDP-mannose => GDP-4-dehydro-6-deoxy-D-mannose. Reaction R00888 (gmd), as in step 1 of module M01016.
Step 5: GDP-4-dehydro-6-deoxy-D-mannose => GDP-4-amino-4,6-dideoxy-alpha-D-mannose. Reaction R10460. No gene is listed for this step.

Further reactions:
  1,6-Anhydro-N-acetyl-beta-muramate => N-Acetylmuramic acid 6-phosphate. ATP + 1,6-Anhydro-N-acetyl-beta-muramate + H2O <=> ADP + N-Acetylmuramic acid 6-phosphate (R12755, EC 2.7.1.170). Catalysed by anhydro-N-acetylmuramic acid kinase: SynWH7803_2180.
  UDP-glucuronate => UDP-D-xylose. UDP-glucuronate <=> UDP-D-xylose + CO2 (R01384, EC 4.1.1.35). Catalysed by UDP-glucuronate decarboxylase: rfbB (SynWH7803_0192).
  UDP-N-acetyl-alpha-D-glucosamine <=> UDP-N-acetyl-D-mannosamine (R00420, EC 5.1.3.14). Catalysed by UDP-N-acetylglucosamine 2-epimerase (non-hydrolysing): nfrC (SynWH7803_1840).
  UDP-glucose <=> UDP-alpha-D-galactose (R00291, EC 5.1.3.2). Catalysed by UDP-glucose 4-epimerase: galE (SynWH7803_0092), galE (SynWH7803_0242).
  D-Glucose 1-phosphate => ADP-glucose. ATP + D-Glucose 1-phosphate <=> Diphosphate + ADP-glucose (R00948, EC 2.7.7.27). Catalysed by glucose-1-phosphate adenylyltransferase: glgC (SynWH7803_1298).
  alpha-D-Glucose 6-phosphate <=> D-Fructose 6-phosphate (R13199, EC 5.3.1.9). Catalysed by glucose-6-phosphate isomerase: pgi (SynWH7803_1259).
  UDP-glucose => UDP-6-sulfoquinovose. UDP-glucose + Sulfite <=> UDP-6-sulfoquinovose + H2O (R05775, EC 3.13.1.1). Catalysed by UDP-sulfoquinovose synthase: SynWH7803_0053.
  D-Fructose => D-Fructose 6-phosphate. ATP + D-Fructose <=> ADP + D-Fructose 6-phosphate (R00760, EC 2.7.1.4). Catalysed by fructokinase: csck (SynWH7803_0165).

Modules complete in this genome:
  CMP-KDO biosynthesis, ribulose-5P => CMP-KDO (M00063)
  UDP-Glc biosynthesis, Glc => UDP-Glc (M00549)
  dTDP-L-Rha biosynthesis, Glc-1P => dTDP-L-Rha (M00793)
  UDP-GlcNAc biosynthesis, prokaryotes, Fru-6P => UDP-GlcNAc (M00909)
  UDP-MurNAc biosynthesis, Fru-6P => UDP-MurNAc (M00995)
  GDP-L-Fuc biosynthesis, GDP-Man => GDP-L-Fuc (M01016)
  UDP-GlcA/GalA biosynthesis, UDP-Glc => UDP-GlcA => UDP-GalA (M00999)
